Oxidative phosphorylation - Chlamydia psittaci CP3
KEGG pathway cpsc00190
Organism: Chlamydia psittaci CP3 (Prokaryotes > Bacteria > Chlamydiota > Chlamydia)
The steps and any description are KEGG's general ones. This genome's genes are matched to them by orthology.
Class: Metabolism > Energy metabolism

## Reactions
Succinate + Quinone => Fumarate + Hydroquinone. Quinone + Succinate <=> Hydroquinone + Fumarate (R02164, EC 1.3.5.1). Catalysed by succinate dehydrogenase flavoprotein subunit: sdhA (B711_1108); succinate dehydrogenase iron-sulfur subunit: B711_1107; succinate dehydrogenase cytochrome b subunit: B711_1109.

## Other genes on the map
B711_0775: bacterial Cytochrome Ubiquinol Oxidase family protein [K00425; EC 7.1.1.7]
B711_0773: cytochrome oxidase subunit II family protein [K00426; EC 7.1.1.7]
B711_0790: ATP synthase alpha/beta chain, [K02117; EC 7.1.2.2, 7.2.2.1]

## Compounds on the reference map, across all species
H2O; ATP; NAD+; NADH; Oxygen; ADP; Orthophosphate; Diphosphate; Succinate; H+; Fumarate; Triphosphate
